One subsystem of Path2Models BMID000000140343, a genome-scale metabolic model of Haemophilus influenzae (strain PittGG): 1 reaction and 3 genes.
The model assigns no subsystems; reactions are grouped by the KEGG pathway of their KEGG reaction, so a group may be only a fragment of its pathway. Arrows are two-way because the pipeline did not curate directions.

reaction | equation | compartment | EC | gene rule | PMID
Acetyl-CoA:carbon-dioxide ligase (ADP-forming) | H(+) + malonyl-CoA(5-) + ADP + phosphate <-> acetyl-CoA(4-) + ATP + bicarbonate | intracellular | 6.4.1.2 | CGSHiGG_01705 or CGSHiGG_08435 or CGSHiGG_08440 | -

Subsystem: Tetracycline biosynthesis